Aminoacyl-tRNA biosynthesis - Wolbachia endosymbiont of Drosophila innubila
KEGG pathway weh00970
Organism: Wolbachia endosymbiont of Drosophila innubila (Prokaryotes > Bacteria > Alphaproteobacteria > Wolbachia)
Derived from the reference map by orthology, which does not show that the pathway is active here.
Class: Genetic Information Processing > Translation

## Reactions
  L-Tyrosine => L-Tyrosyl-tRNA(Tyr). ATP + L-Tyrosine + tRNA(Tyr) <=> AMP + Diphosphate + L-Tyrosyl-tRNA(Tyr) (R02918, EC 6.1.1.1). Catalysed by tyrosyl-tRNA synthetase: J4T77_04930.
  L-Alanine => L-Alanyl-tRNA. ATP + L-Alanine + tRNA(Ala) <=> AMP + Diphosphate + L-Alanyl-tRNA (R03038, EC 6.1.1.7). Catalysed by alanyl-tRNA synthetase: alaS (J4T77_04330).
  L-Arginine => L-Arginyl-tRNA(Arg). ATP + L-Arginine + tRNA(Arg) <=> AMP + Diphosphate + L-Arginyl-tRNA(Arg) (R03646, EC 6.1.1.19). Catalysed by arginyl-tRNA synthetase: J4T77_01605.
  L-Asparaginyl-tRNA(Asn) => L-Aspartyl-tRNA(Asn). L-Asparaginyl-tRNA(Asn) + L-Glutamate + Orthophosphate + ADP <=> L-Aspartyl-tRNA(Asn) + L-Glutamine + ATP + H2O (R04212, EC 6.3.5.6). Catalysed by aspartyl-tRNA(Asn)/glutamyl-tRNA(Gln) amidotransferase subunit A: gatA (J4T77_01155); aspartyl-tRNA(Asn)/glutamyl-tRNA(Gln) amidotransferase subunit B: gatB (J4T77_00720); aspartyl-tRNA(Asn)/glutamyl-tRNA(Gln) amidotransferase subunit C: gatC (J4T77_00170).
  L-Cysteine => L-Cysteinyl-tRNA(Cys). ATP + L-Cysteine + tRNA(Cys) <=> AMP + Diphosphate + L-Cysteinyl-tRNA(Cys) (R03650, EC 6.1.1.16). Catalysed by cysteinyl-tRNA synthetase: cysS (J4T77_00735).
  Glutaminyl-tRNA => L-Glutamyl-tRNA(Gln). Glutaminyl-tRNA + L-Glutamate + Orthophosphate + ADP <=> L-Glutamyl-tRNA(Gln) + L-Glutamine + ATP + H2O (R03905, EC 6.3.5.7). Catalysed by aspartyl-tRNA(Asn)/glutamyl-tRNA(Gln) amidotransferase subunit A: gatA; aspartyl-tRNA(Asn)/glutamyl-tRNA(Gln) amidotransferase subunit B: gatB; aspartyl-tRNA(Asn)/glutamyl-tRNA(Gln) amidotransferase subunit C: gatC.
  Glycine => Glycyl-tRNA(Gly). ATP + Glycine + tRNA(Gly) <=> AMP + Diphosphate + Glycyl-tRNA(Gly) (R03654, EC 6.1.1.14). Catalysed by glycyl-tRNA synthetase alpha chain: J4T77_00775; glycyl-tRNA synthetase beta chain: glyS (J4T77_00770).
  L-Histidine => L-Histidyl-tRNA(His). ATP + L-Histidine + tRNA(His) <=> AMP + Diphosphate + L-Histidyl-tRNA(His) (R03655, EC 6.1.1.21). Catalysed by histidyl-tRNA synthetase: hisS (J4T77_04700).
  L-Isoleucine => L-Isoleucyl-tRNA(Ile). ATP + L-Isoleucine + tRNA(Ile) <=> AMP + Diphosphate + L-Isoleucyl-tRNA(Ile) (R03656, EC 6.1.1.5). Catalysed by isoleucyl-tRNA synthetase: J4T77_01530.
  L-Leucine => L-Leucyl-tRNA. ATP + L-Leucine + tRNA(Leu) <=> AMP + Diphosphate + L-Leucyl-tRNA (R03657, EC 6.1.1.4). Catalysed by leucyl-tRNA synthetase: leuS (J4T77_00275).
  L-Lysine => L-Lysyl-tRNA. ATP + L-Lysine + tRNA(Lys) <=> AMP + Diphosphate + L-Lysyl-tRNA (R03658, EC 6.1.1.6). Catalysed by lysyl-tRNA synthetase, class I: J4T77_04320.
  L-Methionine => L-Methionyl-tRNA. ATP + L-Methionine + tRNA(Met) <=> AMP + Diphosphate + L-Methionyl-tRNA (R03659, EC 6.1.1.10). Catalysed by methionyl-tRNA synthetase: metG (J4T77_01955).
  L-Methionyl-tRNA + 10-Formyltetrahydrofolate <=> Tetrahydrofolate + N-Formylmethionyl-tRNA (R03940, EC 2.1.2.9). Catalysed by methionyl-tRNA formyltransferase: fmt (J4T77_04350).
  L-Phenylalanine => L-Phenylalanyl-tRNA(Phe). ATP + L-Phenylalanine + tRNA(Phe) <=> AMP + Diphosphate + L-Phenylalanyl-tRNA(Phe) (R03660, EC 6.1.1.20). Catalysed by phenylalanyl-tRNA synthetase alpha chain: pheS (J4T77_00655); phenylalanyl-tRNA synthetase beta chain: pheT (J4T77_01520).
  L-Proline => L-Prolyl-tRNA(Pro). ATP + L-Proline + tRNA(Pro) <=> AMP + Diphosphate + L-Prolyl-tRNA(Pro) (R03661, EC 6.1.1.15). Catalysed by prolyl-tRNA synthetase: J4T77_04005.
  L-Serine => L-Seryl-tRNA(Ser). ATP + L-Serine + tRNA(Ser) <=> AMP + Diphosphate + L-Seryl-tRNA(Ser) (R03662, EC 6.1.1.11). Catalysed by seryl-tRNA synthetase: serS (J4T77_00135).
  L-Threonine => L-Threonyl-tRNA(Thr). ATP + L-Threonine + tRNA(Thr) <=> AMP + Diphosphate + L-Threonyl-tRNA(Thr) (R03663, EC 6.1.1.3). Catalysed by threonyl-tRNA synthetase: thrS (J4T77_05595).
  L-Tryptophan => L-Tryptophanyl-tRNA(Trp). ATP + L-Tryptophan + tRNA(Trp) <=> AMP + Diphosphate + L-Tryptophanyl-tRNA(Trp) (R03664, EC 6.1.1.2). Catalysed by tryptophanyl-tRNA synthetase: trpS (J4T77_04040).
  L-Valine => L-Valyl-tRNA(Val). ATP + L-Valine + tRNA(Val) <=> AMP + Diphosphate + L-Valyl-tRNA(Val) (R03665, EC 6.1.1.9). Catalysed by valyl-tRNA synthetase: J4T77_01325.
  L-Aspartate => L-Aspartyl-tRNA(Asp). tRNA(Asp) + L-Aspartate + ATP <=> L-Aspartyl-tRNA(Asp) + Diphosphate + AMP (R05577, EC 6.1.1.12). Catalysed by aspartyl-tRNA synthetase: aspS (J4T77_01565).
  L-Glutamate => L-Glutamyl-tRNA(Glu). tRNA(Glu) + L-Glutamate + ATP <=> L-Glutamyl-tRNA(Glu) + Diphosphate + AMP (R05578, EC 6.1.1.17). Catalysed by glutamyl-tRNA synthetase: J4T77_01470, J4T77_04145.
  L-Serine => L-Seryl-tRNA(Sec). ATP + L-Serine + tRNA(Sec) <=> AMP + Diphosphate + L-Seryl-tRNA(Sec) (R08218, EC 6.1.1.11). Catalysed by seryl-tRNA synthetase: serS.

## Other genes on the map
  J4T77_05175: tRNA-Ala [K14218]
  J4T77_04855: tRNA-Arg [K14219]
  J4T77_02360: tRNA-Asp [K14221]
  J4T77_04245: tRNA-Gln [K14223]
  J4T77_04420: tRNA-Gly [K14225]
  J4T77_00675: tRNA-Ile [K14227]
  J4T77_05910: tRNA-Met [K14230]
  J4T77_02310: tRNA-Phe [K14231]
  J4T77_00445: tRNA-Thr [K14234]
